Gut microbiome atlas model msp_0328: Tryptophan metabolism
Organism: [Brachyspira] sp. CAG:484 (metagenomic species pangenome msp_0328)
4 reactions.
The model file names no subsystems; reactions are grouped by the subsystem or pathway that their identifiers have in BiGG, VMH, KEGG or MetaCyc, so a group may be only a fragment of its pathway.

1. Indol-3-yl-pyruvate carboxy-lyase, EC 4.1.1.43, 4.1.1.74, 4.1.1.28
   H+ + Indolepyruvate => CO2 + Indoleacetaldehyde  (cytosol)

2. Indole-3-acetaldehyde:NAD+ oxidoreductase, EC 1.2.1.3
   H2O + NAD + Indoleacetaldehyde => NADH + 2 H+ + Indoleacetate  (cytosol)

3. 3-Indoleacetonitrile aminohydrolase, EC 3.5.5.1
   2 H2O + 3-Indoleacetonitrile <=> NH3 + Indoleacetate  (cytosol)

4. 5-Hydroxyindoleacetaldehyde:NAD+ oxidoreductase, EC 1.2.1.3
   H2O + NAD + 5-Hydroxyindoleacetaldehyde => NADH + 2 H+ + 5-Hydroxyindoleacetate  (cytosol)